Pantothenate and CoA biosynthesis in Homo sapiens
Subsystem of model_modified (SysBioChalmers/EnzymeConstrained_humanModels), a genome-scale metabolic model of Homo sapiens. It holds 20 reactions and 16 genes.

reaction | equation | compartment | EC | gene rule | PMID
HMR_4715 | ATP + pantetheine => ADP + H+ + phosphopantetheine | mitochondria | 2.7.1.33, 2.7.1.34 | PANK3 or PANK2 or PANK1 or PANK4 or ENSG00000273494 | 13163064, 15105273, 15659606
HMR_4499 | mitoApo-[ACP] + phosphopantetheine => H2O + mitoACP | mitochondria | 3.1.4.14 | - | 5553404, 5671058
HMR_4734 | ATP + H+ + phosphopantetheine => dephospho-CoA + PPi | mitochondria | 2.7.7.3 | COASY | 11923312, 11994049, 13163064, 15893380
HMR_4058 | ATP + dephospho-CoA => ADP + CoA + H+ | mitochondria | 2.7.1.24 | COASY | 11923312, 11994049, 13163064, 15893380
HMR_4731 | (R)-4-phosphopantothenoyl-cysteine + ADP + H+ <=> ATP + N-pantothenoylcysteine | mitochondria | 2.7.1.33 | PANK3 or PANK2 or PANK1 or PANK4 or ENSG00000273494 | 10625688, 13630913, 15105273, 15659606, 16040613
HMR_4733 | (R)-4-phosphopantothenoyl-cysteine + H+ => CO2 + phosphopantetheine | mitochondria | 4.1.1.36 | PPCDC | 11923312, 13630913, 15893380, 4459135, 6061681
HMR_7731 | CoA + H2O => dephospho-CoA + Pi | lysosome | 3.1.3.2 | ACP2 | -
HMR_3871 | ATP + dephospho-CoA => ADP + CoA + H+ | cytosol | 2.7.1.24 | COASY | 11923312, 11994049, 13163064, 15893380
HMR_4498 | [ACP] + H2O => apo-[ACP] + phosphopantetheine | cytosol | 3.1.4.14 | - | 220505, 5671058
HMR_4500 | apo-[ACP] + CoA => [ACP] + PAP | cytosol | 2.7.8.- | AASDHPPT | 12815048, 4561013
HMR_4727 | ATP + H+ + phosphopantetheine <=> dephospho-CoA + PPi | cytosol | 2.7.7.3 | COASY | 11923312, 11994049, 13163064, 15893380
HMR_4732 | dephospho-CoA + H2O => AMP + 2 H+ + phosphopantetheine | cytosol | 3.6.1.9 | ENPP3 or ENPP1 | 11579996, 11946484
HMR_8792 | H2O + phosphopantetheine => pantetheine + Pi | cytosol | - | - | -
HMR_4714 | ATP + pantetheine => ADP + H+ + phosphopantetheine | cytosol | 2.7.1.33, 2.7.1.34 | PANK3 or PANK2 or PANK1 or PANK4 or ENSG00000273494 | 13163064, 15105273, 15659606
HMR_4717 | H2O + pantetheine <=> cysteamine + pantothenate | cytosol | 3.5.1.92 | VNN1 or VNN2 | 13163064
HMR_4718 | ATP + pantothenate => ADP + D-4-phosphopantothenate + H+ | cytosol | 2.7.1.33 | PANK3 or PANK2 or PANK1 or PANK4 or ENSG00000273494 | 10625688, 11923312, 13630913, 15105273, 15659606, 15893380, 16040613, 17242360, 2995137, 2999132, 4337331, 7084227
HMR_4723 | CTP + cysteine + D-4-phosphopantothenate => (R)-4-phosphopantothenoyl-cysteine + CMP + H+ + PPi | cytosol | 6.3.2.5 | PPCS | 11923312, 12906824, 15893380
HMR_4725 | (R)-4-phosphopantothenoyl-cysteine + H+ => CO2 + phosphopantetheine | cytosol | 4.1.1.36 | PPCDC | 11923312, 13630913, 15893380, 4459135, 6061681
HMR_4730 | (R)-4-phosphopantothenoyl-cysteine + ADP + H+ <=> ATP + N-pantothenoylcysteine | cytosol | 2.7.1.33 | PANK3 or PANK2 or PANK1 or PANK4 or ENSG00000273494 | 10625688, 13630913, 15105273, 15659606, 16040613
HMR_4716 | H+ + N-pantothenoylcysteine => CO2 + pantetheine | cytosol | 4.1.1.30 | GCDH or SYCE2 | 13163064